One subsystem of AGORA2 Staphylococcus aureus M1367, a genome-scale metabolic model of Staphylococcus aureus M1367, version 2.01: 10 reactions and 4 genes.

reaction | equation | compartment | EC | gene rule | PMID
DCMP Deaminase | dCMP + Water + proton <=> dUMP + Ammonium | cytosol | 3.5.4.12 | U7Y_RS09575 | -
5-Nucleotidase (dUMP) | dUMP + Water => Deoxyuridine + hydrogenphosphate | cytosol | 3.1.3.5, 3.1.3.89 | U7Y_RS15360 | -
5-Nucleotidase (UMP) | Water + UMP => hydrogenphosphate + Uridine | cytosol | 3.1.3.5 | U7Y_RS15360 | -
Pyrimidine-Nucleoside Phosphorylase (Uracil) | hydrogenphosphate + Uridine <=> alpha-D-Ribose 1-phosphate + uracil | cytosol | 2.4.2.2, 2.4.2.3 | U7Y_RS12415 | -
pyrimidine nucleoside phosphorylase cytosine | cytosine + alpha-D-Ribose 1-phosphate <=> Cytidine + hydrogenphosphate | cytosol | 2.4.2.2 | U7Y_RS12415 | -
Cytidine Deaminase | Cytidine + Water + proton => Ammonium + Uridine | cytosol | 3.5.4.5 | U7Y_RS09475 | -
5-Nucleotidase (dCMP) | dCMP + Water => Deoxycytidine + hydrogenphosphate | cytosol | 3.1.3.5, 3.1.3.89 | U7Y_RS15360 | -
Deoxycytidine Deaminase | Deoxycytidine + Water + proton => Deoxyuridine + Ammonium | cytosol | 3.5.4.5 | U7Y_RS09475 | -
5-Nucleotidase (CMP) | CMP + Water => Cytidine + hydrogenphosphate | cytosol | 3.1.3.5, 3.1.3.91 | U7Y_RS15360 | -
5-Nucleotidase (dTMP) | dTMP + Water => hydrogenphosphate + Thymidine | cytosol | 3.1.3.35, 3.1.3.5, 3.1.3.89 | U7Y_RS15360 | -

Genes: U7Y_RS09475, U7Y_RS09575, U7Y_RS15360, U7Y_RS12415

Subsystem: Pyrimidine catabolism